Fatty acid metabolism - Coniophora puteana
KEGG pathway cput01212
Organism: Coniophora puteana (Eukaryotes > Fungi > Basidiomycetes > Agaricomycetes)
Derived from the reference map by orthology, which does not show that the pathway is active here.
Class: Pathway map

[Fatty acid biosynthesis, elongation (module M00083, complete in this genome)]
Step 1: Acetyl-[acyl-carrier protein] + Malonyl-[acyl-carrier protein] => Acetoacetyl-[acp]. Acetyl-[acyl-carrier protein] + Malonyl-[acyl-carrier protein] <=> Acetoacetyl-[acp] + CO2 + Acyl-carrier protein (R04355, EC 2.3.1.86). Catalysed by fatty acid synthase subunit alpha, fungi type: CONPUDRAFT_71103.
Step 2: Acetoacetyl-[acp] => (3R)-3-Hydroxybutanoyl-[acyl-carrier protein]. (3R)-3-Hydroxybutanoyl-[acyl-carrier protein] + NADP+ <=> Acetoacetyl-[acp] + NADPH + H+ (R04533, EC 1.1.1.100, 2.3.1.86). Catalysed by 3-oxoacyl-[acyl-carrier protein] reductase: CONPUDRAFT_140781; fatty acid synthase subunit alpha, fungi type: CONPUDRAFT_71103.
Step 3: (3R)-3-Hydroxybutanoyl-[acyl-carrier protein] => But-2-enoyl-[acyl-carrier protein]. Reaction R04428. No gene is listed for this step.
Step 4: But-2-enoyl-[acyl-carrier protein] => Butyryl-[acp]. Reaction R04429 or R04430. No gene is listed for this step.
Step 5: Butyryl-[acp] + Malonyl-[acyl-carrier protein] => 3-Oxohexanoyl-[acp]. Butyryl-[acp] + Malonyl-[acyl-carrier protein] <=> 3-Oxohexanoyl-[acp] + CO2 + Acyl-carrier protein (R04952, EC 2.3.1.86). Catalysed by fatty acid synthase subunit alpha, fungi type: CONPUDRAFT_71103.
Step 6: 3-Oxohexanoyl-[acp] => (3R)-3-Hydroxyhexanoyl-[acyl-carrier protein]. (3R)-3-Hydroxyhexanoyl-[acyl-carrier protein] + NADP+ <=> 3-Oxohexanoyl-[acp] + NADPH + H+ (R04953, EC 1.1.1.100, 2.3.1.86). Catalysed by 3-oxoacyl-[acyl-carrier protein] reductase: CONPUDRAFT_140781; fatty acid synthase subunit alpha, fungi type: CONPUDRAFT_71103.
Step 7: (3R)-3-Hydroxyhexanoyl-[acyl-carrier protein] => trans-Hex-2-enoyl-[acp]. Reaction R04954. No gene is listed for this step.
Step 8: trans-Hex-2-enoyl-[acp] => Hexanoyl-[acp]. Reaction R04955 or R04956. No gene is listed for this step.
Step 9: Hexanoyl-[acp] + Malonyl-[acyl-carrier protein] => 3-Oxooctanoyl-[acp]. Hexanoyl-[acp] + Malonyl-[acyl-carrier protein] <=> 3-Oxooctanoyl-[acp] + CO2 + Acyl-carrier protein (R04957, EC 2.3.1.86). Catalysed by fatty acid synthase subunit alpha, fungi type: CONPUDRAFT_71103.
Step 10: 3-Oxooctanoyl-[acp] => (3R)-3-Hydroxyoctanoyl-[acyl-carrier protein]. (3R)-3-Hydroxyoctanoyl-[acyl-carrier protein] + NADP+ <=> 3-Oxooctanoyl-[acp] + NADPH + H+ (R04536, EC 1.1.1.100, 2.3.1.86). Catalysed by 3-oxoacyl-[acyl-carrier protein] reductase: CONPUDRAFT_140781; fatty acid synthase subunit alpha, fungi type: CONPUDRAFT_71103.
Step 11: (3R)-3-Hydroxyoctanoyl-[acyl-carrier protein] => trans-Oct-2-enoyl-[acp]. Reaction R04537. No gene is listed for this step.
Step 12: trans-Oct-2-enoyl-[acp] => Octanoyl-[acp]. Reaction R04958 or R04959. No gene is listed for this step.
Step 13: Octanoyl-[acp] + Malonyl-[acyl-carrier protein] => 3-Oxodecanoyl-[acp]. Octanoyl-[acp] + Malonyl-[acyl-carrier protein] <=> 3-Oxodecanoyl-[acp] + CO2 + Acyl-carrier protein (R04960, EC 2.3.1.86). Catalysed by fatty acid synthase subunit alpha, fungi type: CONPUDRAFT_71103.
Step 14: 3-Oxodecanoyl-[acp] => (3R)-3-Hydroxydecanoyl-[acyl-carrier protein]. (3R)-3-Hydroxydecanoyl-[acyl-carrier protein] + NADP+ <=> 3-Oxodecanoyl-[acp] + NADPH (R04534, EC 1.1.1.100, 2.3.1.86). Catalysed by 3-oxoacyl-[acyl-carrier protein] reductase: CONPUDRAFT_140781; fatty acid synthase subunit alpha, fungi type: CONPUDRAFT_71103.
Step 15: (3R)-3-Hydroxydecanoyl-[acyl-carrier protein] => trans-Dec-2-enoyl-[acp]. Reaction R04535. No gene is listed for this step.
Step 16: trans-Dec-2-enoyl-[acp] => Decanoyl-[acp]. Reaction R04961 or R04962. No gene is listed for this step.
Step 17: Decanoyl-[acp] + Malonyl-[acyl-carrier protein] => 3-Oxododecanoyl-[acp]. Decanoyl-[acp] + Malonyl-[acyl-carrier protein] <=> 3-Oxododecanoyl-[acp] + CO2 + Acyl-carrier protein (R04963, EC 2.3.1.86). Catalysed by fatty acid synthase subunit alpha, fungi type: CONPUDRAFT_71103.
Step 18: 3-Oxododecanoyl-[acp] => (3R)-3-Hydroxydodecanoyl-[acyl-carrier protein]. (3R)-3-Hydroxydodecanoyl-[acyl-carrier protein] + NADP+ <=> 3-Oxododecanoyl-[acp] + NADPH + H+ (R04964, EC 1.1.1.100, 2.3.1.86). Catalysed by 3-oxoacyl-[acyl-carrier protein] reductase: CONPUDRAFT_140781; fatty acid synthase subunit alpha, fungi type: CONPUDRAFT_71103.
Step 19: (3R)-3-Hydroxydodecanoyl-[acyl-carrier protein] => trans-Dodec-2-enoyl-[acp]. Reaction R04965. No gene is listed for this step.
Step 20: trans-Dodec-2-enoyl-[acp] => Dodecanoyl-[acyl-carrier protein]. Reaction R04724 or R04725. No gene is listed for this step.
Step 21: Dodecanoyl-[acyl-carrier protein] + Malonyl-[acyl-carrier protein] => 3-Oxotetradecanoyl-[acp]. Dodecanoyl-[acyl-carrier protein] + Malonyl-[acyl-carrier protein] <=> 3-Oxotetradecanoyl-[acp] + CO2 + Acyl-carrier protein (R04726, EC 2.3.1.86). Catalysed by fatty acid synthase subunit alpha, fungi type: CONPUDRAFT_71103.
Step 22: 3-Oxotetradecanoyl-[acp] => (3R)-3-Hydroxytetradecanoyl-[acyl-carrier protein]. (3R)-3-Hydroxytetradecanoyl-[acyl-carrier protein] + NADP+ <=> 3-Oxotetradecanoyl-[acp] + NADPH + H+ (R04566, EC 1.1.1.100, 2.3.1.86). Catalysed by 3-oxoacyl-[acyl-carrier protein] reductase: CONPUDRAFT_140781; fatty acid synthase subunit alpha, fungi type: CONPUDRAFT_71103.
Step 23: (3R)-3-Hydroxytetradecanoyl-[acyl-carrier protein] => trans-Tetradec-2-enoyl-[acp]. Reaction R04568. No gene is listed for this step.
Step 24: trans-Tetradec-2-enoyl-[acp] => Tetradecanoyl-[acp]. Reaction R04966 or R04967. No gene is listed for this step.
Step 25: Tetradecanoyl-[acp] + Malonyl-[acyl-carrier protein] => 3-Oxohexadecanoyl-[acp]. Tetradecanoyl-[acp] + Malonyl-[acyl-carrier protein] <=> 3-Oxohexadecanoyl-[acp] + CO2 + Acyl-carrier protein (R04968, EC 2.3.1.86). Catalysed by fatty acid synthase subunit alpha, fungi type: CONPUDRAFT_71103.
Step 26: 3-Oxohexadecanoyl-[acp] => (3R)-3-Hydroxypalmitoyl-[acyl-carrier protein]. (3R)-3-Hydroxypalmitoyl-[acyl-carrier protein] + NADP+ <=> 3-Oxohexadecanoyl-[acp] + NADPH + H+ (R04543, EC 1.1.1.100, 2.3.1.86). Catalysed by 3-oxoacyl-[acyl-carrier protein] reductase: CONPUDRAFT_140781; fatty acid synthase subunit alpha, fungi type: CONPUDRAFT_71103.
Step 27: (3R)-3-Hydroxypalmitoyl-[acyl-carrier protein] => trans-Hexadec-2-enoyl-[acp]. Reaction R04544. No gene is listed for this step.
Step 28: trans-Hexadec-2-enoyl-[acp] => Hexadecanoyl-[acp]. Reaction R04969 or R04970. No gene is listed for this step.

[beta-Oxidation (module M00087, partly present)]
Step 1: Palmitoyl-CoA => trans-Hexadec-2-enoyl-CoA. Palmitoyl-CoA + FAD <=> trans-Hexadec-2-enoyl-CoA + FADH2 (R01279, EC 1.3.3.6, 1.3.8.7). Catalysed by acyl-CoA oxidase: CONPUDRAFT_111710, CONPUDRAFT_130286, CONPUDRAFT_137955; acyl-CoA dehydrogenase: CONPUDRAFT_103203.
Step 2: trans-Hexadec-2-enoyl-CoA <=> (S)-3-Hydroxyhexadecanoyl-CoA. (S)-3-Hydroxyhexadecanoyl-CoA <=> trans-Hexadec-2-enoyl-CoA + H2O (R04738, EC 4.2.1.17). Catalysed by enoyl-CoA hydratase: CONPUDRAFT_135940.
Step 3: (S)-3-Hydroxyhexadecanoyl-CoA <=> 3-Oxopalmitoyl-CoA. Reaction R04737. No gene is listed for this step.
Step 4: 3-Oxopalmitoyl-CoA <=> Tetradecanoyl-CoA + Acetyl-CoA. Tetradecanoyl-CoA + Acetyl-CoA <=> CoA + 3-Oxopalmitoyl-CoA (R03991, EC 2.3.1.16). Catalysed by acetyl-CoA acyltransferase 1: CONPUDRAFT_115658, CONPUDRAFT_138184, CONPUDRAFT_45957.
Step 5: Tetradecanoyl-CoA => trans-Tetradec-2-enoyl-CoA. Tetradecanoyl-CoA + FAD <=> trans-Tetradec-2-enoyl-CoA + FADH2 (R03990, EC 1.3.3.6, 1.3.8.7). Catalysed by acyl-CoA oxidase: CONPUDRAFT_111710, CONPUDRAFT_130286, CONPUDRAFT_137955; acyl-CoA dehydrogenase: CONPUDRAFT_103203.
Step 6: trans-Tetradec-2-enoyl-CoA <=> (S)-3-Hydroxytetradecanoyl-CoA. (S)-3-Hydroxytetradecanoyl-CoA <=> trans-Tetradec-2-enoyl-CoA + H2O (R04740, EC 4.2.1.17). Catalysed by enoyl-CoA hydratase: CONPUDRAFT_135940.
Step 7: (S)-3-Hydroxytetradecanoyl-CoA <=> 3-Oxotetradecanoyl-CoA. Reaction R04739. No gene is listed for this step.
Step 8: 3-Oxotetradecanoyl-CoA <=> Lauroyl-CoA + Acetyl-CoA. Lauroyl-CoA + Acetyl-CoA <=> CoA + 3-Oxotetradecanoyl-CoA (R03858, EC 2.3.1.16). Catalysed by acetyl-CoA acyltransferase 1: CONPUDRAFT_115658, CONPUDRAFT_138184, CONPUDRAFT_45957.
Step 9: Lauroyl-CoA => 2-trans-Dodecenoyl-CoA. Lauroyl-CoA + FAD <=> 2-trans-Dodecenoyl-CoA + FADH2 (R03857, EC 1.3.3.6, 1.3.8.7). Catalysed by acyl-CoA oxidase: CONPUDRAFT_111710, CONPUDRAFT_130286, CONPUDRAFT_137955; acyl-CoA dehydrogenase: CONPUDRAFT_103203.
Step 10: 2-trans-Dodecenoyl-CoA <=> (S)-3-Hydroxydodecanoyl-CoA. (S)-3-Hydroxydodecanoyl-CoA <=> 2-trans-Dodecenoyl-CoA + H2O (R04170, EC 4.2.1.17). Catalysed by enoyl-CoA hydratase: CONPUDRAFT_135940.
Step 11: (S)-3-Hydroxydodecanoyl-CoA <=> 3-Oxododecanoyl-CoA. Reaction R04741. No gene is listed for this step.
Step 12: 3-Oxododecanoyl-CoA <=> Decanoyl-CoA + Acetyl-CoA. Decanoyl-CoA + Acetyl-CoA <=> CoA + 3-Oxododecanoyl-CoA (R04742, EC 2.3.1.16). Catalysed by acetyl-CoA acyltransferase 1: CONPUDRAFT_115658, CONPUDRAFT_138184, CONPUDRAFT_45957.
Step 13: Decanoyl-CoA => trans-Dec-2-enoyl-CoA. Decanoyl-CoA + FAD <=> trans-Dec-2-enoyl-CoA + FADH2 (R04754, EC 1.3.3.6, 1.3.8.7). Catalysed by acyl-CoA oxidase: CONPUDRAFT_111710, CONPUDRAFT_130286, CONPUDRAFT_137955; acyl-CoA dehydrogenase: CONPUDRAFT_103203.
Step 14: trans-Dec-2-enoyl-CoA <=> (S)-Hydroxydecanoyl-CoA. (S)-Hydroxydecanoyl-CoA <=> trans-Dec-2-enoyl-CoA + H2O (R04744, EC 4.2.1.17). Catalysed by enoyl-CoA hydratase: CONPUDRAFT_135940.
Step 15: (S)-Hydroxydecanoyl-CoA <=> 3-Oxodecanoyl-CoA. Reaction R04743. No gene is listed for this step.
Step 16: 3-Oxodecanoyl-CoA <=> Octanoyl-CoA + Acetyl-CoA. Octanoyl-CoA + Acetyl-CoA <=> CoA + 3-Oxodecanoyl-CoA (R03778, EC 2.3.1.16). Catalysed by acetyl-CoA acyltransferase 1: CONPUDRAFT_115658, CONPUDRAFT_138184, CONPUDRAFT_45957.
Step 17: Octanoyl-CoA => trans-Oct-2-enoyl-CoA. Octanoyl-CoA + FAD <=> trans-Oct-2-enoyl-CoA + FADH2 (R03777, EC 1.3.3.6, 1.3.8.7). Catalysed by acyl-CoA oxidase: CONPUDRAFT_111710, CONPUDRAFT_130286, CONPUDRAFT_137955; acyl-CoA dehydrogenase: CONPUDRAFT_103203.
Step 18: trans-Oct-2-enoyl-CoA <=> (S)-3-Hydroxyoctanoyl-CoA. (S)-3-Hydroxyoctanoyl-CoA <=> trans-Oct-2-enoyl-CoA + H2O (R04746, EC 4.2.1.17). Catalysed by enoyl-CoA hydratase: CONPUDRAFT_135940.
Step 19: (S)-3-Hydroxyoctanoyl-CoA <=> 3-Oxooctanoyl-CoA. Reaction R04745. No gene is listed for this step.
Step 20: 3-Oxooctanoyl-CoA <=> Hexanoyl-CoA + Acetyl-CoA. Hexanoyl-CoA + Acetyl-CoA <=> CoA + 3-Oxooctanoyl-CoA (R04747, EC 2.3.1.16). Catalysed by acetyl-CoA acyltransferase 1: CONPUDRAFT_115658, CONPUDRAFT_138184, CONPUDRAFT_45957.
Step 21: Hexanoyl-CoA => trans-Hex-2-enoyl-CoA. Hexanoyl-CoA + FAD <=> trans-Hex-2-enoyl-CoA + FADH2 (R04751, EC 1.3.3.6, 1.3.8.5, 1.3.8.7). Catalysed by acyl-CoA oxidase: CONPUDRAFT_111710, CONPUDRAFT_130286, CONPUDRAFT_137955; acyl-CoA dehydrogenase: CONPUDRAFT_103203; short-chain 2-methylacyl-CoA dehydrogenase: CONPUDRAFT_81604.
Step 22: trans-Hex-2-enoyl-CoA <=> (S)-Hydroxyhexanoyl-CoA. (S)-Hydroxyhexanoyl-CoA <=> trans-Hex-2-enoyl-CoA + H2O (R04749, EC 4.2.1.17). Catalysed by enoyl-CoA hydratase: CONPUDRAFT_135940.
Step 23: (S)-Hydroxyhexanoyl-CoA <=> 3-Oxohexanoyl-CoA. Reaction R04748. No gene is listed for this step.
Step 24: 3-Oxohexanoyl-CoA <=> Butanoyl-CoA + Acetyl-CoA. Acetyl-CoA + Butanoyl-CoA <=> CoA + 3-Oxohexanoyl-CoA (R01177, EC 2.3.1.16, 2.3.1.9). Catalysed by acetyl-CoA C-acetyltransferase: CONPUDRAFT_89801; acetyl-CoA acyltransferase 1: CONPUDRAFT_115658, CONPUDRAFT_138184, CONPUDRAFT_45957.
Step 25: Butanoyl-CoA <=> Crotonoyl-CoA. Butanoyl-CoA + FAD <=> FADH2 + Crotonoyl-CoA (R01175, EC 1.3.3.6, 1.3.8.7). Catalysed by acyl-CoA oxidase: CONPUDRAFT_111710, CONPUDRAFT_130286, CONPUDRAFT_137955; acyl-CoA dehydrogenase: CONPUDRAFT_103203; short-chain 2-methylacyl-CoA dehydrogenase: CONPUDRAFT_81604.
Step 26: Crotonoyl-CoA <=> (S)-3-Hydroxybutanoyl-CoA. (S)-3-Hydroxybutanoyl-CoA <=> Crotonoyl-CoA + H2O (R03026, EC 4.2.1.17). Catalysed by enoyl-CoA hydratase: CONPUDRAFT_135940.
Step 27: (S)-3-Hydroxybutanoyl-CoA <=> Acetoacetyl-CoA. Reaction R01975. No gene is listed for this step.
Step 28: Acetoacetyl-CoA <=> Acetyl-CoA. 2 Acetyl-CoA <=> CoA + Acetoacetyl-CoA (R00238, EC 2.3.1.16, 2.3.1.9). Catalysed by acetyl-CoA C-acetyltransferase: CONPUDRAFT_89801; acetyl-CoA acyltransferase 1: CONPUDRAFT_115658, CONPUDRAFT_138184, CONPUDRAFT_45957.

[beta-Oxidation, peroxisome, VLCFA (module M00861, partly present)]
Step 1: (6Z,9Z,12Z,15Z,18Z,21Z)-Tetracosahexaenoyl-CoA => (2E,6Z,9Z,12Z,15Z,18Z,21Z)-Tetracosaheptaenoyl-CoA. (6Z,9Z,12Z,15Z,18Z,21Z)-Tetracosahexaenoyl-CoA + Oxygen <=> (2E,6Z,9Z,12Z,15Z,18Z,21Z)-Tetracosaheptaenoyl-CoA + Hydrogen peroxide (R07934, EC 1.3.3.6). Catalysed by acyl-CoA oxidase: CONPUDRAFT_111710, CONPUDRAFT_130286, CONPUDRAFT_137955.
Step 2: (2E,6Z,9Z,12Z,15Z,18Z,21Z)-Tetracosaheptaenoyl-CoA => (3R,6Z,9Z,12Z,15Z,18Z,21Z)-3-Hydroxytetracosahexaenoyl-CoA. Reaction R07935. No gene is listed for this step.
Step 3: (3R,6Z,9Z,12Z,15Z,18Z,21Z)-3-Hydroxytetracosahexaenoyl-CoA => (6Z,9Z,12Z,15Z,18Z,21Z)-3-Oxotetracosahexaenoyl-CoA. Reaction R07936. No gene is listed for this step.
Step 4: (6Z,9Z,12Z,15Z,18Z,21Z)-3-Oxotetracosahexaenoyl-CoA => (4Z,7Z,10Z,13Z,16Z,19Z)-Docosahexaenoyl-CoA. (4Z,7Z,10Z,13Z,16Z,19Z)-Docosahexaenoyl-CoA + Acetyl-CoA <=> CoA + (6Z,9Z,12Z,15Z,18Z,21Z)-3-Oxotetracosahexaenoyl-CoA (R07937, EC 2.3.1.16, 2.3.1.176). Catalysed by acetyl-CoA acyltransferase 1: CONPUDRAFT_115658, CONPUDRAFT_138184, CONPUDRAFT_45957; sterol carrier protein 2: CONPUDRAFT_114429.
Step 5: New starting compound: (6Z,9Z,12Z,15Z,18Z)-Tetracosapentaenoyl-CoA => (2E,6Z,9Z,12Z,15Z,18Z)-Tetracosahexaenoyl-CoA. (6Z,9Z,12Z,15Z,18Z)-Tetracosapentaenoyl-CoA + Oxygen <=> (2E,6Z,9Z,12Z,15Z,18Z)-Tetracosahexaenoyl-CoA + Hydrogen peroxide (R07950, EC 1.3.3.6). Catalysed by acyl-CoA oxidase: CONPUDRAFT_111710, CONPUDRAFT_130286, CONPUDRAFT_137955.
Step 6: (2E,6Z,9Z,12Z,15Z,18Z)-Tetracosahexaenoyl-CoA => (3R,6Z,9Z,12Z,15Z,18Z)-3-Hydroxytetracosapentaenoyl-CoA. Reaction R07951. No gene is listed for this step.
Step 7: (3R,6Z,9Z,12Z,15Z,18Z)-3-Hydroxytetracosapentaenoyl-CoA => (6Z,9Z,12Z,15Z,18Z)-3-Oxotetracosapentaenoyl-CoA. Reaction R07952. No gene is listed for this step.
Step 8: (6Z,9Z,12Z,15Z,18Z)-3-Oxotetracosapentaenoyl-CoA => (4Z,7Z,10Z,13Z,16Z)-Docosapentaenoyl-CoA. (4Z,7Z,10Z,13Z,16Z)-Docosapentaenoyl-CoA + Acetyl-CoA <=> CoA + (6Z,9Z,12Z,15Z,18Z)-3-Oxotetracosapentaenoyl-CoA (R07953, EC 2.3.1.16, 2.3.1.176). Catalysed by acetyl-CoA acyltransferase 1: CONPUDRAFT_115658, CONPUDRAFT_138184, CONPUDRAFT_45957; sterol carrier protein 2: CONPUDRAFT_114429.

[Further reactions]
* Acetyl-CoA => Malonyl-CoA. ATP + Acetyl-CoA + HCO3- <=> ADP + Orthophosphate + Malonyl-CoA (R00742, EC 6.4.1.2). Catalysed by acetyl-CoA carboxylase / biotin carboxylase 1: CONPUDRAFT_83548.
* Hexadecanoic acid => Palmitoyl-CoA. ATP + Hexadecanoic acid + CoA <=> AMP + Palmitoyl-CoA + Diphosphate (R01280, EC 6.2.1.3). Catalysed by long-chain-fatty-acid---CoA ligase: CONPUDRAFT_118264, CONPUDRAFT_135048, CONPUDRAFT_84730.
* 3-Oxostearoyl-[acp] => (3R)-3-Hydroxyoctadecanoyl-[acyl-carrier protein]. 3-Oxostearoyl-[acp] + NADPH + H+ <=> (3R)-3-Hydroxyoctadecanoyl-[acyl-carrier protein] + NADP+ (R07763, EC 1.1.1.100). Catalysed by 3-oxoacyl-[acyl-carrier protein] reductase: CONPUDRAFT_140781.
* Palmitoyl-CoA => Hexadecanoic acid. Palmitoyl-CoA + H2O <=> CoA + Hexadecanoic acid (R01274, EC 3.1.2.22). Catalysed by palmitoyl-protein thioesterase: CONPUDRAFT_136384.
* 3-Oxostearoyl-CoA => 3-Hydroxyoctadecanoyl-CoA. 3-Oxostearoyl-CoA + NADPH + H+ <=> 3-Hydroxyoctadecanoyl-CoA + NADP+ (R07759, EC 1.1.1.330). Catalysed by 17beta-estradiol 17-dehydrogenase / very-long-chain 3-oxoacyl-CoA reductase: CONPUDRAFT_169318.
* 3-Hydroxyoctadecanoyl-CoA => (2E)-Octadecenoyl-CoA. 3-Hydroxyoctadecanoyl-CoA <=> (2E)-Octadecenoyl-CoA + H2O (R07760, EC 4.2.1.134). Catalysed by very-long-chain (3R)-3-hydroxyacyl-CoA dehydratase: CONPUDRAFT_101959.
* (2E)-Octadecenoyl-CoA => Stearoyl-CoA. (2E)-Octadecenoyl-CoA + NADPH + H+ <=> Stearoyl-CoA + NADP+ (R07761, EC 1.3.1.93). Catalysed by very-long-chain enoyl-CoA reductase: CONPUDRAFT_99121.
* Links Stearoyl-CoA and Oleoyl-CoA. Stearoyl-CoA + 2 Ferrocytochrome b5 + Oxygen + 2 H+ <=> Oleoyl-CoA + 2 Ferricytochrome b5 + 2 H2O (R02222, EC 1.14.19.1). Catalysed by stearoyl-CoA desaturase (Delta-9 desaturase): CONPUDRAFT_137562, CONPUDRAFT_140075, CONPUDRAFT_46103, CONPUDRAFT_62974.
* Links Oleoyl-CoA and Linoleoyl-CoA. Oleoyl-CoA + 2 Ferrocytochrome b5 + Oxygen + 2 H+ <=> Linoleoyl-CoA + 2 Ferricytochrome b5 + 2 H2O (R11043, EC 1.14.19.6). Catalysed by omega-6 fatty acid desaturase / acyl-lipid omega-6 desaturase (Delta-12 desaturase): CONPUDRAFT_56006.

[Modules complete in this genome]
* beta-Oxidation, acyl-CoA synthesis (M00086)
* Fatty acid biosynthesis, elongation (M00083)
